One subsystem of iML1515_TGECKO (SchubertP/DeleteriousGenes), a genome-scale metabolic model of Escherichia coli str. K-12 substr. MG1655: 40 reactions and 25 genes.

1. CTP synthase (glutamine), EC 6.3.4.2
   ATP + L-Glutamine + H2O + UTP + 1.63735 CTP synthase => ADP + CTP + L-Glutamate + 2 H+ + Phosphate + flux forward coupling for R_CTPS2  (cytosol)
   Genes: pyrG

2. Pseudouridine kinase
   ATP + Pseudouridine + 0.422605 Pseudouridine kinase => ADP + H+ + Pseudouridine 5 phosphate  (cytosol)
   Genes: psuK

3. YUMP synthetase (rev)
   H2O + Pseudouridine 5 phosphate + 0.491237 Pseudouridine-5'-phosphate glycosidase => Alpha-D-Ribose 5-phosphate + Uracil  (cytosol)
   Genes: psuG

4. YUMP synthetase
   Alpha-D-Ribose 5-phosphate + Uracil + 0.491237 Pseudouridine-5'-phosphate glycosidase => H2O + Pseudouridine 5 phosphate  (cytosol)
   Genes: psuG

5. Purine Nucleoside Phorphoramidase
   GMP-N-?-(N-?-acetyl lysine methyl ester) 5'-phosphoramidate + H2O + 0.41607 Purine nucleoside phosphoramidase => GMP + N-?-acetyl lysine methyl ester  (cytosol)
   Genes: hinT

6. GMP reductase, EC 1.7.1.7
   GMP + 2 H+ + Nicotinamide adenine dinucleotide phosphate - reduced + 6.07455 GMP reductase => IMP + Nicotinamide adenine dinucleotide phosphate + Ammonium + flux forward coupling for R_GMPR  (cytosol)
   Genes: guaC

7. IMP cyclohydrolase, EC 2.1.2.3, 3.5.4.10
   H2O + IMP + 3.62939 Bifunctional purine biosynthesis protein PurH [Includes: Phosphoribosylaminoimidazolecarboxamide formyltransferase => 5-Formamido-1-(5-phospho-D-ribosyl)imidazole-4-carboxamide + flux forward coupling for R_IMPC  (cytosol)
   Genes: purH

8. IMP cyclohydrolase (rev), EC 2.1.2.3, 3.5.4.10
   5-Formamido-1-(5-phospho-D-ribosyl)imidazole-4-carboxamide + 0.65329 Bifunctional purine biosynthesis protein PurH [Includes: Phosphoribosylaminoimidazolecarboxamide formyltransferase => H2O + IMP + flux reverse coupling for R_IMPC  (cytosol)
   Genes: purH

9. IMP dehydrogenase, EC 1.1.1.205
   H2O + IMP + Nicotinamide adenine dinucleotide + 10.8967 Inosine-5'-monophosphate dehydrogenase => H+ + Nicotinamide adenine dinucleotide - reduced + Xanthosine 5'-phosphate + flux forward coupling for R_IMPD  (cytosol)
   Genes: guaB

10. GMP synthase, EC 6.3.5.2
   ATP + L-Glutamine + H2O + Xanthosine 5'-phosphate + 5.52346 GMP synthase [glutamine-hydrolyzing] => AMP + L-Glutamate + GMP + 2 H+ + Diphosphate + flux forward coupling for R_GMPS2  (cytosol)
   Genes: guaA

11. GMP synthase, EC 6.3.5.2
   ATP + Ammonium + Xanthosine 5'-phosphate + 4.23363 GMP synthase [glutamine-hydrolyzing] => AMP + GMP + 2 H+ + Diphosphate + flux forward coupling for R_GMPS  (cytosol)
   Genes: guaA

12. Adenylosuccinate synthase, EC 6.3.4.4
   L-Aspartate + GTP + IMP + 4.91839 Adenylosuccinate synthetase => N6-(1,2-Dicarboxyethyl)-AMP + GDP + 2 H+ + Phosphate + flux forward coupling for R_ADSS  (cytosol)
   Genes: purA

13. Adenylsuccinate lyase, EC 4.3.2.2
   N6-(1,2-Dicarboxyethyl)-AMP + 0.604324 Adenylosuccinate lyase => AMP + Fumarate + flux forward coupling for R_ADSL1r  (cytosol)
   Genes: purB

14. Fumarate dependent DHORD, EC 1.3.98.1
   (S)-Dihydroorotate + Fumarate => Orotate + Succinate + flux forward coupling for R_DHORDfum  (cytosol) Closed in the default model.

15. Orotate phosphoribosyltransferase (rev), EC 2.4.2.10
   Orotate + 5-Phospho-alpha-D-ribose 1-diphosphate + 0.00719021 Orotate phosphoribosyltransferase => Orotidine 5'-phosphate + Diphosphate + flux reverse coupling for R_ORPT  (cytosol)
   Genes: pyrE

16. Orotidine-5'-phosphate decarboxylase, EC 4.1.1.23
   H+ + Orotidine 5'-phosphate + 0.543952 Orotidine 5'-phosphate decarboxylase => CO2 + UMP + flux forward coupling for R_OMPDC  (cytosol)
   Genes: pyrF

17. Orotate phosphoribosyltransferase, EC 2.4.2.10
   Orotidine 5'-phosphate + Diphosphate + 0.159782 Orotate phosphoribosyltransferase => Orotate + 5-Phospho-alpha-D-ribose 1-diphosphate + flux forward coupling for R_ORPT  (cytosol)
   Genes: pyrE

18. Glutamine phosphoribosyldiphosphate amidotransferase, EC 2.4.2.14
   L-Glutamine + H2O + 5-Phospho-alpha-D-ribose 1-diphosphate + 0.440359 Amidophosphoribosyltransferase => L-Glutamate + Diphosphate + 5-Phospho-beta-D-ribosylamine + flux forward coupling for R_GLUPRT  (cytosol)
   Genes: purF

19. Phosphoribosylglycinamide synthase, EC 6.3.4.13
   ATP + Glycine + 5-Phospho-beta-D-ribosylamine + 0.982856 Phosphoribosylamine--glycine ligase => ADP + N1-(5-Phospho-D-ribosyl)glycinamide + H+ + Phosphate + flux forward coupling for R_PRAGSr  (cytosol)
   Genes: purD

20. GAR transformylase-T, EC 2.1.2.-
   ATP + Formate + N1-(5-Phospho-D-ribosyl)glycinamide + 4.09696 Formate-dependent phosphoribosylglycinamide formyltransferase => ADP + N2-Formyl-N1-(5-phospho-D-ribosyl)glycinamide + H+ + Phosphate + flux forward coupling for R_GART  (cytosol)
   Genes: purT

21. Phosphoribosylformylglycinamidine synthase, EC 6.3.5.3
   ATP + N2-Formyl-N1-(5-phospho-D-ribosyl)glycinamide + L-Glutamine + H2O + 3.51404 Phosphoribosylformylglycinamidine synthase => ADP + 2-(Formamido)-N1-(5-phospho-D-ribosyl)acetamidine + L-Glutamate + H+ + Phosphate + flux forward coupling for R_PRFGS  (cytosol)
   Genes: purL

22. Phosphoribosylaminoimidazole synthase, EC 6.3.3.1
   ATP + 2-(Formamido)-N1-(5-phospho-D-ribosyl)acetamidine + 0.948373 Phosphoribosylformylglycinamidine cyclo-ligase => ADP + 5-amino-1-(5-phospho-D-ribosyl)imidazole + 2 H+ + Phosphate + flux forward coupling for R_PRAIS  (cytosol)
   Genes: purM

23. Phosphoribosylaminoimidazole carboxylase, EC 6.3.4.18
   5-amino-1-(5-phospho-D-ribosyl)imidazole + ATP + Bicarbonate + 0.0906896 N5-carboxyaminoimidazole ribonucleotide synthase => 5-phosphoribosyl-5-carboxyaminoimidazole + ADP + H+ + Phosphate + flux forward coupling for R_AIRC2  (cytosol)
   Genes: purK

24. Phosphoribosylaminoimidazole carboxylase (mutase rxn) (rev), EC 5.4.99.18
   5-phosphoribosyl-5-carboxyaminoimidazole + 0.649232 N5-carboxyaminoimidazole ribonucleotide mutase => 5-amino-1-(5-phospho-D-ribosyl)imidazole-4-carboxylate + flux reverse coupling for R_AIRC3  (cytosol)
   Genes: purE

25. Phosphoribosylaminoimidazole carboxylase (mutase rxn), EC 5.4.99.18
   5-amino-1-(5-phospho-D-ribosyl)imidazole-4-carboxylate + 0.721369 N5-carboxyaminoimidazole ribonucleotide mutase => 5-phosphoribosyl-5-carboxyaminoimidazole + flux forward coupling for R_AIRC3  (cytosol)
   Genes: purE

26. Phosphoribosylaminoimidazolesuccinocarboxamide synthase, EC 6.3.2.6
   5-amino-1-(5-phospho-D-ribosyl)imidazole-4-carboxylate + L-Aspartate + ATP + 2.23609 Phosphoribosylaminoimidazole-succinocarboxamide synthase => (S)-2-[5-Amino-1-(5-phospho-D-ribosyl)imidazole-4-carboxamido]succinate + ADP + H+ + Phosphate + flux forward coupling for R_PRASCSi  (cytosol)
   Genes: purC

27. Adenylosuccinate lyase, EC 4.3.2.2
   (S)-2-[5-Amino-1-(5-phospho-D-ribosyl)imidazole-4-carboxamido]succinate + 0.604324 Adenylosuccinate lyase => 5-Amino-1-(5-Phospho-D-ribosyl)imidazole-4-carboxamide + Fumarate + flux forward coupling for R_ADSL2r  (cytosol)
   Genes: purB

28. Phosphoribosylaminoimidazolecarboxamide formyltransferase, EC 2.1.2.3
   10-Formyltetrahydrofolate + 5-Amino-1-(5-Phospho-D-ribosyl)imidazole-4-carboxamide + 0.65329 Bifunctional purine biosynthesis protein PurH [Includes: Phosphoribosylaminoimidazolecarboxamide formyltransferase => 5-Formamido-1-(5-phospho-D-ribosyl)imidazole-4-carboxamide + 5,6,7,8-Tetrahydrofolate + flux forward coupling for R_AICART  (cytosol)
   Genes: purH

29. Phosphoribosylaminoimidazolecarboxamide formyltransferase (rev), EC 2.1.2.3
   5-Formamido-1-(5-phospho-D-ribosyl)imidazole-4-carboxamide + 5,6,7,8-Tetrahydrofolate + 0.725877 Bifunctional purine biosynthesis protein PurH [Includes: Phosphoribosylaminoimidazolecarboxamide formyltransferase => 10-Formyltetrahydrofolate + 5-Amino-1-(5-Phospho-D-ribosyl)imidazole-4-carboxamide + flux reverse coupling for R_AICART  (cytosol)
   Genes: purH

30. Phosphoribosylglycinamide formyltransferase, EC 2.1.2.2
   10-Formyltetrahydrofolate + N1-(5-Phospho-D-ribosyl)glycinamide + 0.143632 Phosphoribosylglycinamide formyltransferase => N2-Formyl-N1-(5-phospho-D-ribosyl)glycinamide + H+ + 5,6,7,8-Tetrahydrofolate + flux forward coupling for R_GARFT  (cytosol)
   Genes: purN

31. Phosphoribosylglycinamide formyltransferase (rev), EC 2.1.2.2
   N2-Formyl-N1-(5-phospho-D-ribosyl)glycinamide + H+ + 5,6,7,8-Tetrahydrofolate + 0.159591 Phosphoribosylglycinamide formyltransferase => 10-Formyltetrahydrofolate + N1-(5-Phospho-D-ribosyl)glycinamide + flux reverse coupling for R_GARFT  (cytosol)
   Genes: purN Closed in the default model.

32. Phosphoribosylglycinamide synthase (rev), EC 6.3.4.13
   ADP + N1-(5-Phospho-D-ribosyl)glycinamide + H+ + Phosphate + 1.09206 Phosphoribosylamine--glycine ligase => ATP + Glycine + 5-Phospho-beta-D-ribosylamine + flux reverse coupling for R_PRAGSr  (cytosol)
   Genes: purD

33. Adenylosuccinate lyase (rev), EC 4.3.2.2
   5-Amino-1-(5-Phospho-D-ribosyl)imidazole-4-carboxamide + Fumarate + 3.35735 Adenylosuccinate lyase => (S)-2-[5-Amino-1-(5-phospho-D-ribosyl)imidazole-4-carboxamido]succinate + flux reverse coupling for R_ADSL2r  (cytosol)
   Genes: purB

34. Adenylsuccinate lyase (rev), EC 4.3.2.2
   AMP + Fumarate + 0.671471 Adenylosuccinate lyase => N6-(1,2-Dicarboxyethyl)-AMP + flux reverse coupling for R_ADSL1r  (cytosol)
   Genes: purB

35. Aspartate carbamoyltransferase (iso1), EC 2.1.3.2
   L-Aspartate + Carbamoyl phosphate + 2.87834 Aspartate carbamoyltransferase regulatory chain + 5.78777 Aspartate carbamoyltransferase catalytic subunit => N-Carbamoyl-L-aspartate + H+ + Phosphate + flux forward coupling for R_ASPCT  (cytosol)
   Genes: pyrI and pyrB

36. Dihydroorotase (rev), EC 3.5.2.3
   N-Carbamoyl-L-aspartate + H+ + 2.38667 Dihydroorotase => (S)-Dihydroorotate + H2O + flux reverse coupling for R_DHORTS  (cytosol)
   Genes: pyrC

37. Dihydroorotase, EC 3.5.2.3
   (S)-Dihydroorotate + H2O + 0.265185 Dihydroorotase => N-Carbamoyl-L-aspartate + H+ + flux forward coupling for R_DHORTS  (cytosol)
   Genes: pyrC

38. Dihydroorotic acid (menaquinone-8)
   (S)-Dihydroorotate + Menaquinone 8 + 3.32258 Dihydroorotate dehydrogenase => Menaquinol 8 + Orotate + flux forward coupling for R_DHORD5  (cytosol)
   Genes: pyrD

39. Dihydoorotic acid dehydrogenase (quinone8)
   (S)-Dihydroorotate + Ubiquinone-8 + 0.778565 Dihydroorotate dehydrogenase => Orotate + Ubiquinol-8 + flux forward coupling for R_DHORD2  (cytosol)
   Genes: pyrD

40. Aspartate carbamoyltransferase (iso2), EC 2.1.3.2
   L-Aspartate + Carbamoyl phosphate + 10.5643 Aspartate carbamoyltransferase catalytic subunit => N-Carbamoyl-L-aspartate + H+ + Phosphate + flux forward coupling for R_ASPCT  (cytosol)
   Genes: pyrB

Genes: pyrC, pyrF, pyrD, pyrE, purH, guaB, purE, purB, pyrG, purA, guaA, purT, purF, guaC, purN, purD, purL, purK, purC, purM, psuG, psuK, hinT, pyrI, pyrB

Subsystem: Purine and Pyrimidine Biosynthesis